Path2Models BMID000000141683: Aflatoxin biosynthesis
Organism: Flavobacterium indicum (strain DSM 17447 / CIP 109464 / GPTSA100-9)
1 reaction and 4 genes.
The model assigns no subsystems; reactions are grouped by the KEGG pathway of their KEGG reaction, so a group may be only a fragment of its pathway. Arrows are two-way because the pipeline did not curate directions.

1. Acetyl-CoA:carbon-dioxide ligase (ADP-forming), EC 6.4.1.2
   H(+) + malonyl-CoA(5-) + ADP + phosphate <-> acetyl-CoA(4-) + ATP + bicarbonate  (intracellular)
   Genes: KQS_02400 or KQS_04415 or KQS_12875 or KQS_12880
   KEGG R00742